P2_C10 (Mvgnu/glyclact): Transport, ABC system
Organism: an organism or community that the file does not name
22 reactions and 12 genes.
The model file names no subsystems; reactions are grouped by the subsystem or pathway that their identifiers have in BiGG, VMH, KEGG or MetaCyc, so a group may be only a fragment of its pathway.

1. GABA transport via ABC system  periplasm
   4-Aminobutanoate [periplasm] + ATP [cytosol] + H2O [cytosol] → 4-Aminobutanoate [cytosol] + ADP [cytosol] + H+ [cytosol] + Phosphate [cytosol]
   Genes: JGCNIGKH_00288 and JGCNIGKH_02236

2. L Alaninylglutamate  LalaLglu  transport via ABC system  periplasm
   L-alanine-L-glutamate [periplasm] + ATP [cytosol] + H2O [cytosol] → L-alanine-L-glutamate [cytosol] + ADP [cytosol] + H+ [cytosol] + Phosphate [cytosol]
   Genes: JGCNIGKH_00532 and JGCNIGKH_01822 and JGCNIGKH_01823 and JGCNIGKH_02861

3. L Alaninylhistidine  Ala His  transport via ABC system  periplasm
   L alaninylhistidine [periplasm] + ATP [cytosol] + H2O [cytosol] → ADP [cytosol] + L alaninylhistidine [cytosol] + H+ [cytosol] + Phosphate [cytosol]
   Genes: JGCNIGKH_00532 and JGCNIGKH_01822 and JGCNIGKH_01823 and JGCNIGKH_02861

4. L Alaninylleucine  Ala Leu  transport via ABC system  periplasm
   L alaninylleucine [periplasm] + ATP [cytosol] + H2O [cytosol] → ADP [cytosol] + L alaninylleucine [cytosol] + H+ [cytosol] + Phosphate [cytosol]
   Genes: JGCNIGKH_00532 and JGCNIGKH_01822 and JGCNIGKH_01823 and JGCNIGKH_02861

5. L Alaninylthreonine  Ala thr  transport via ABC system  periplasm
   L alaninylthreonine [periplasm] + ATP [cytosol] + H2O [cytosol] → ADP [cytosol] + L alaninylthreonine [cytosol] + H+ [cytosol] + Phosphate [cytosol]
   Genes: JGCNIGKH_00532 and JGCNIGKH_01822 and JGCNIGKH_01823 and JGCNIGKH_02861

6. L Alaninyltryptophan  Ala Trp  transport via ABC system  periplasm
   L alaninyltryptophan [periplasm] + ATP [cytosol] + H2O [cytosol] → ADP [cytosol] + L alaninyltryptophan [cytosol] + H+ [cytosol] + Phosphate [cytosol]
   Genes: JGCNIGKH_00532 and JGCNIGKH_01822 and JGCNIGKH_01823 and JGCNIGKH_02861

7. Carnosine transport via ABC system  periplasm
   ATP [cytosol] + L-Carnosine [periplasm] + H2O [cytosol] → ADP [cytosol] + L-Carnosine [cytosol] + H+ [cytosol] + Phosphate [cytosol]
   Genes: JGCNIGKH_00532 and JGCNIGKH_01822 and JGCNIGKH_01823 and JGCNIGKH_02861

8. Choline sulfate ABC transporter
   ATP [cytosol] + Choline sulfate [periplasm] + H2O [cytosol] → ADP [cytosol] + Choline sulfate [cytosol] + H+ [cytosol] + Phosphate [cytosol]
   Genes: JGCNIGKH_02038
   MetaNetX MNXR96706

9. D lysine transport via ABC system  periplasm
   ATP [cytosol] + H2O [cytosol] + D-Lysine [periplasm] → ADP [cytosol] + H+ [cytosol] + D-Lysine [cytosol] + Phosphate [cytosol]
   Genes: JGCNIGKH_01029

10. Dimethyl sulfone transport via ABC system  periplasm
   ATP [cytosol] + Dimethyl sulfone [periplasm] + H2O [cytosol] → ADP [cytosol] + Dimethyl sulfone [cytosol] + H+ [cytosol] + Phosphate [cytosol]
   Genes: JGCNIGKH_01161 and JGCNIGKH_01162 and JGCNIGKH_01163

11. L Glycinylglutamine  Gly Gln  transport via ABC system  periplasm
   ATP [cytosol] + L glycinylglutamine [periplasm] + H2O [cytosol] → ADP [cytosol] + L glycinylglutamine [cytosol] + H+ [cytosol] + Phosphate [cytosol]
   Genes: JGCNIGKH_00532 and JGCNIGKH_01822 and JGCNIGKH_01823 and JGCNIGKH_02861

12. L Glycinylglutamate  Gly Glu  transport via ABC system  periplasm
   ATP [cytosol] + L glycinylglutamate [periplasm] + H2O [cytosol] → ADP [cytosol] + L glycinylglutamate [cytosol] + H+ [cytosol] + Phosphate [cytosol]
   Genes: JGCNIGKH_00532 and JGCNIGKH_01822 and JGCNIGKH_01823 and JGCNIGKH_02861

13. L Glycinilglycine  Gly Gly  transport via ABC system  periplasm
   ATP [cytosol] + Glycylglycine [periplasm] + H2O [cytosol] → ADP [cytosol] + Glycylglycine [cytosol] + H+ [cytosol] + Phosphate [cytosol]
   Genes: JGCNIGKH_00532 and JGCNIGKH_01822 and JGCNIGKH_01823 and JGCNIGKH_02861

14. L Glycinylmethionine  Gly Met  transport via ABC system  periplasm
   ATP [cytosol] + L Glycinylmethionine [periplasm] + H2O [cytosol] → ADP [cytosol] + L Glycinylmethionine [cytosol] + H+ [cytosol] + Phosphate [cytosol]
   Genes: JGCNIGKH_00532 and JGCNIGKH_01822 and JGCNIGKH_01823 and JGCNIGKH_02861

15. L Glycinilphenylalanin  Gly Phe  transport via ABC system  periplasm
   ATP [cytosol] + Glycylphenylalanine [periplasm] + H2O [cytosol] → ADP [cytosol] + Glycylphenylalanine [cytosol] + H+ [cytosol] + Phosphate [cytosol]
   Genes: JGCNIGKH_00532 and JGCNIGKH_01822 and JGCNIGKH_01823 and JGCNIGKH_02861

16. L Glycinylserine  Gly Ser  transport via ABC system  periplasm
   ATP [cytosol] + L glycinylserine [periplasm] + H2O [cytosol] → ADP [cytosol] + L glycinylserine [cytosol] + H+ [cytosol] + Phosphate [cytosol]
   Genes: JGCNIGKH_00532 and JGCNIGKH_01822 and JGCNIGKH_01823 and JGCNIGKH_02861

17. L Histidinylglycine  His Gly  transport via ABC system  periplasm
   ATP [cytosol] + H2O [cytosol] + L histidinylglycine [periplasm] → ADP [cytosol] + H+ [cytosol] + L histidinylglycine [cytosol] + Phosphate [cytosol]
   Genes: JGCNIGKH_00532 and JGCNIGKH_01822 and JGCNIGKH_01823 and JGCNIGKH_02861

18. L Histidinylhistidine  His His  transport via ABC system  periplasm
   ATP [cytosol] + H2O [cytosol] + L histidinylhistidine [periplasm] → ADP [cytosol] + H+ [cytosol] + L histidinylhistidine [cytosol] + Phosphate [cytosol]
   Genes: JGCNIGKH_00532 and JGCNIGKH_01822 and JGCNIGKH_01823 and JGCNIGKH_02861

19. L leucylleucine  leuleu  transport via ABC system  periplasm
   ATP [cytosol] + H2O [cytosol] + Leucylleucine [periplasm] → ADP [cytosol] + H+ [cytosol] + Leucylleucine [cytosol] + Phosphate [cytosol]
   Genes: JGCNIGKH_00532 and JGCNIGKH_01822 and JGCNIGKH_01823 and JGCNIGKH_02861

20. Phenylacetaldehyde transport via ABC system  periplasm
   ATP [cytosol] + H2O [cytosol] + Phenylacetaldehyde [periplasm] → ADP [cytosol] + H+ [cytosol] + Phenylacetaldehyde [cytosol] + Phosphate [cytosol]
   Genes: JGCNIGKH_03602

21. Phenyl ethylamine transport via ABC system  periplasm
   ATP [cytosol] + H2O [cytosol] + Phenethylamine [periplasm] → ADP [cytosol] + H+ [cytosol] + Phenethylamine [cytosol] + Phosphate [cytosol]
   Genes: JGCNIGKH_03602

22. Pentanesulfonate transport via ABC system  periplasm
   ATP [cytosol] + H2O [cytosol] + Pentanesulfonate [periplasm] → ADP [cytosol] + H+ [cytosol] + Pentanesulfonate [cytosol] + Phosphate [cytosol]
   Genes: JGCNIGKH_01161 and JGCNIGKH_01162 and JGCNIGKH_01163
   MetaNetX MNXR105297